Aromatic Compounds Degradation, Nicotinic acid pathway in an organism or community that the file does not name
Subsystem of NT5040 (franciscozorrilla/melanie_screen_GEMs), a genome-scale metabolic model of an organism or community that the file does not name. It holds 6 reactions and 1 gene.
The model file names no subsystems; reactions are grouped by the subsystem or pathway that their identifiers have in BiGG, VMH, KEGG or MetaCyc, so a group may be only a fragment of its pathway.

- Nicotinate + 0.5 O2 → 6-Hydroxynicotinate in the cytosol. Nicotinic acid 6 Hydroxylase, no gene assigned.
- 2 H+ + Nicotinamide adenine dinucleotide - reduced + O2 + 6-Hydroxynicotinate → CO2 + H2O + Nicotinamide adenine dinucleotide + 2,5-Dihydroxypyridine in the cytosol. 6 hydroxynicotinic acid monooxygenase (EC 1.14.13.114), no gene assigned.
- O2 + 2,5-Dihydroxypyridine → H+ + N-Formyl maleamic acid in the cytosol. 2 5 dihydroxypyridine dioxygenase (EC 1.13.11.9), no gene assigned.
- H2O + N-Formyl maleamic acid → Formate + H+ + Maleamate in the cytosol. N Formyl maleate deformylase (EC 3.5.1.106), no gene assigned.
- H2O + Maleamate → Ammonium + Maleate in the cytosol. Pyrazinamidase (EC 3.5.1.107), encoded by NZ_DS499547_1_54.
- Maleate ⇌ Fumarate in the cytosol. Maleate cis trans isomerase (EC 5.2.1.1), no gene assigned.